OCT_reduced_model_CF_WT_P2_Bio143 (LewisLabUCSD/iCHO3K): TRANSPORT, MITOCHONDRIAL
Organism: an organism or community that the file does not name
193 reactions and 43 genes.

reaction | equation | compartment | EC | gene rule | PMID
3-methyl-2-oxobutanoate mitochondrial transport via proton symport | proton [cytosol] + 3-methyl-2-oxobutanoate [cytosol] <=> proton [mitochondrion] + 3-methyl-2-oxobutanoate [mitochondrion] | several | - | - | -
3-Methyl-2-oxopentanoate mitochondrial transport via proton symport | proton [cytosol] + (s)-3-methyl-2-oxopentanoate [cytosol] <=> proton [mitochondrion] + (s)-3-methyl-2-oxopentanoate [mitochondrion] | several | - | - | -
Transport of 5, 8, 11, 14, 17-Eicosapentenoic Acid, Mitochondrial | proton [cytosol] + 5,8,11,14,17-eicosapentenoic acid [mitochondrion] => proton [mitochondrion] + 5,8,11,14,17-eicosapentenoic acid [cytosol] | several | - | Ucp1 | -
Acetoacetate mitochondrial transport via H+ symport | proton [cytosol] + acetoacetate [cytosol] <=> proton [mitochondrion] + acetoacetate [mitochondrion] | several | - | Slc16a1 | -
acetone mitochondrial transport via proton symport | proton [cytosol] + Acetone [cytosol] <=> proton [mitochondrion] + Acetone [mitochondrion] | several | - | Slc16a1 | -
O-acetylcarnintine transport into mitochondria via diffusion | o acetylcarnitine c9h17no4 [cytosol] => o acetylcarnitine c9h17no4 [mitochondrion] | several | - | Slc25a20 | -
Mitochondrial Carrier (Mc) Tcdb:2.A.29.8.3 | o acetylcarnitine c9h17no4 [cytosol] + l-carnitine [mitochondrion] <=> o acetylcarnitine c9h17no4 [mitochondrion] + l-carnitine [cytosol] | several | - | Slc25a20 | -
HMR 2603 | l-carnitine [cytosol] + Lauroylcarnitine [mitochondrion] <=> l-carnitine [mitochondrion] + Lauroylcarnitine [cytosol] | several | - | Slc25a20 | -
L-carnitine transport out of mitochondria via diffusion | l-carnitine [mitochondrion] => l-carnitine [cytosol] | several | - | Slc25a20 | -
HMR_2606 | l-carnitine [cytosol] + tridecanoylcarnitine [mitochondrion] <=> l-carnitine [mitochondrion] + tridecanoylcarnitine [cytosol] | several | - | Slc25a20 | -
Carnitine O-Acetyltransferase | coenzyme a + Lauroylcarnitine <=> l-carnitine + dodecanoyl-coa (n-c12:0coa) | mitochondrion | - | Crat or Cpt2 | -
Carnitine O-Acetyltransferase | coenzyme a + tridecanoylcarnitine <=> l-carnitine + tridecanoyl coenzyme a | mitochondrion | - | Crat or Cpt2 | -
HMR 2609 | l-carnitine [cytosol] + tetradecanoylcarnitine [mitochondrion] <=> l-carnitine [mitochondrion] + tetradecanoylcarnitine [cytosol] | several | - | Slc25a20 | -
Carnitine O-Acetyltransferase | 2 proton + l-carnitine + 9e-tetradecenoyl coenzyme a <=> coenzyme a + tetradecanoylcarnitine | mitochondrion | - | Crat or Cpt2 | -
HMR_2616 | l-carnitine [cytosol] + tetradecenoylcarnitine(7) [mitochondrion] <=> l-carnitine [mitochondrion] + tetradecenoylcarnitine(7) [cytosol] | several | - | Slc25a20 | -
Carnitine O-Acetyltransferase | l-carnitine + cis-7-tetradecenoyl-CoA <=> coenzyme a + tetradecenoylcarnitine(7) | mitochondrion | - | Crat or Cpt2 | -
HMR 2621 | l-carnitine [cytosol] + tetradecenoylcarnitine(9) [mitochondrion] <=> l-carnitine [mitochondrion] + tetradecenoylcarnitine(9) [cytosol] | several | - | Slc25a20 | -
Carnitine O-Acetyltransferase | l-carnitine + (5Z)-tetradecenoyl-CoA(4-) <=> coenzyme a + tetradecenoylcarnitine(9) | mitochondrion | - | Crat or Cpt2 | -
HMR 2624 | l-carnitine [cytosol] + pendtadenoyl carnitine [mitochondrion] <=> l-carnitine [mitochondrion] + pendtadenoyl carnitine [cytosol] | several | - | Slc25a20 | -
HMR 2634 | l-carnitine [cytosol] + trans-hexadec-2-enoyl carnitine [mitochondrion] <=> l-carnitine [mitochondrion] + trans-hexadec-2-enoyl carnitine [cytosol] | several | - | Slc25a20 | -
HMR 2644 | l-carnitine [cytosol] + heptadecanoyl carnitine [mitochondrion] <=> l-carnitine [mitochondrion] + heptadecanoyl carnitine [cytosol] | several | - | Slc25a20 | -
HMR_2655 | l-carnitine [cytosol] + stearoylcarnitine [mitochondrion] <=> l-carnitine [mitochondrion] + stearoylcarnitine [cytosol] | several | - | Slc25a20 | -
Carnitine O-Acetyltransferase | l-carnitine + 13z-octadecenoyl coenzyme a <=> coenzyme a + octadecenoyl carnitine | mitochondrion | - | Crat or Cpt2 | -
Mitochondrial Carrier (Mc) Tcdb:2.A.29.8.3 | l-carnitine [mitochondrion] + octadecenoyl carnitine [cytosol] <=> l-carnitine [cytosol] + octadecenoyl carnitine [mitochondrion] | several | - | Slc25a20 | -
HMR 2661 | l-carnitine [cytosol] + Vaccenyl carnitine [mitochondrion] <=> l-carnitine [mitochondrion] + Vaccenyl carnitine [cytosol] | several | - | Slc25a20 | -
Carnitine O-Acetyltransferase | coenzyme a + Vaccenyl carnitine <=> l-carnitine + cis-vaccenoyl CoA | mitochondrion | - | Crat or Cpt2 | -
HMR 2667 | l-carnitine [mitochondrion] + elaidic carnitine [cytosol] <=> l-carnitine [cytosol] + elaidic carnitine [mitochondrion] | several | - | Slc25a20 | -
HMR 2670 | l-carnitine [cytosol] + octadecenoylcarnitine(11) [mitochondrion] <=> l-carnitine [mitochondrion] + octadecenoylcarnitine(11) [cytosol] | several | - | Slc25a20 | -
Carnitine O-Acetyltransferase | l-carnitine + 9e-octadecenoic acid <=> coenzyme a + elaidic carnitine | mitochondrion | - | Crat or Cpt2 | -
Carnitine O-Acetyltransferase | l-carnitine + (7Z)-octadecenoyl-CoA <=> coenzyme a + octadecenoylcarnitine(11) | mitochondrion | - | Crat or Cpt2 | -
HMR 2673 | l-carnitine [mitochondrion] + linoelaidyl carnitine [cytosol] <=> l-carnitine [cytosol] + linoelaidyl carnitine [mitochondrion] | several | - | Slc25a20 | -
HMR 2676 | l-carnitine [cytosol] + nonadecanoylcarnitine [mitochondrion] <=> l-carnitine [mitochondrion] + nonadecanoylcarnitine [cytosol] | several | - | Slc25a20 | -
Carnitine O-Acetyltransferase | coenzyme a + nonadecanoylcarnitine <=> l-carnitine + nonadecanoyl coenzyme a | mitochondrion | - | Crat or Cpt2 | -
HMR 2679 | l-carnitine [cytosol] + arachidyl carnitine [mitochondrion] <=> l-carnitine [mitochondrion] + arachidyl carnitine [cytosol] | several | - | Slc25a20 | -
HMR 2682 | l-carnitine [cytosol] + eicosenoylcarnitine(7) [mitochondrion] <=> l-carnitine [mitochondrion] + eicosenoylcarnitine(7) [cytosol] | several | - | Slc25a20 | -
Carnitine O-Acetyltransferase | l-carnitine + 13z-eicosenoyl coenzyme a <=> coenzyme a + eicosenoylcarnitine(7) | mitochondrion | - | Crat or Cpt2 | -
HMR 2685 | l-carnitine [cytosol] + eicosenoylcarnitine(9) [mitochondrion] <=> l-carnitine [mitochondrion] + eicosenoylcarnitine(9) [cytosol] | several | - | Slc25a20 | -
Carnitine O-Acetyltransferase | l-carnitine + 11z-eicosenoyl coenzyme a <=> coenzyme a + eicosenoylcarnitine(9) | mitochondrion | - | Crat or Cpt2 | -
HMR 2688 | l-carnitine [cytosol] + eicosenoylcarnitine(11) [mitochondrion] <=> l-carnitine [mitochondrion] + eicosenoylcarnitine(11) [cytosol] | several | - | Slc25a20 | -
Carnitine O-Acetyltransferase | l-carnitine + 9z-eicosenoyl coenzyme a <=> coenzyme a + eicosenoylcarnitine(11) | mitochondrion | - | Crat or Cpt2 | -
HMR 2691 | l-carnitine [mitochondrion] + 8z,11z-eicosadienoylcarnitine [cytosol] <=> l-carnitine [cytosol] + 8z,11z-eicosadienoylcarnitine [mitochondrion] | several | - | Slc25a20 | -
Carnitine O-Acetyltransferase | l-carnitine + 8z,11z-eicosadienoyl coenzyme a <=> coenzyme a + 8z,11z-eicosadienoylcarnitine | mitochondrion | - | Crat or Cpt2 | -
HMR 2695 | l-carnitine [mitochondrion] + 5z,8z,11z-eicosatrienoylcarnitine [cytosol] <=> l-carnitine [cytosol] + 5z,8z,11z-eicosatrienoylcarnitine [mitochondrion] | several | - | Slc25a20 | -
Carnitine O-Acetyltransferase | l-carnitine + 5z,8z,11z-eicosatrienoyl coenzyme a <=> coenzyme a + 5z,8z,11z-eicosatrienoylcarnitine | mitochondrion | - | Crat or Cpt2 | -
HMR 2700 | l-carnitine [cytosol] + heneicosanoylcarnitine [mitochondrion] <=> l-carnitine [mitochondrion] + heneicosanoylcarnitine [cytosol] | several | - | Slc25a20 | -
Carnitine O-Acetyltransferase | coenzyme a + heneicosanoylcarnitine <=> l-carnitine + heneicosanoyl coenzyme a | mitochondrion | - | Crat or Cpt2 | -
HMR 2703 | l-carnitine [cytosol] + docosanoylcarnitine [mitochondrion] <=> l-carnitine [mitochondrion] + docosanoylcarnitine [cytosol] | several | - | Slc25a20 | -
Carnitine O-Acetyltransferase | coenzyme a + docosanoylcarnitine <=> l-carnitine + docosanoyl coenzyme a | mitochondrion | - | Crat or Cpt2 | -
HMR 2706 | l-carnitine [cytosol] + docosenoylcarnitine [mitochondrion] <=> l-carnitine [mitochondrion] + docosenoylcarnitine [cytosol] | several | - | Slc25a20 | -
Carnitine O-Acetyltransferase | l-carnitine + Docosenoyl-CoA <=> coenzyme a + docosenoylcarnitine | mitochondrion | - | Crat or Cpt2 | -
HMR 2709 | l-carnitine [cytosol] + docosenoylcarnitine(11) [mitochondrion] <=> l-carnitine [mitochondrion] + docosenoylcarnitine(11) [cytosol] | several | - | Slc25a20 | -
Carnitine O-Acetyltransferase | l-carnitine + 11z-docosenoyl coenzyme a <=> coenzyme a + docosenoylcarnitine(11) | mitochondrion | - | Crat or Cpt2 | -
HMR 2712 | l-carnitine [cytosol] + octadecatrienoylcarnitine [mitochondrion] <=> l-carnitine [mitochondrion] + octadecatrienoylcarnitine [cytosol] | several | - | Slc25a20 | -
Carnitine O-Acetyltransferase | coenzyme a + octadecatrienoylcarnitine <=> l-carnitine + (9Z,12Z,15Z-Octadecatrienoyl) coenzyme A | mitochondrion | - | Crat or Cpt2 | -
HMR 2715 | l-carnitine [mitochondrion] + stearidonyl carnitine [cytosol] <=> l-carnitine [cytosol] + stearidonyl carnitine [mitochondrion] | several | - | Slc25a20 | -
HMR 2718 | l-carnitine [mitochondrion] + eicosatetranoyl carnitine [cytosol] <=> l-carnitine [cytosol] + eicosatetranoyl carnitine [mitochondrion] | several | - | Slc25a20 | -
HMR 2722 | l-carnitine [mitochondrion] + O-timnodonyl-L-carnitine [cytosol] <=> l-carnitine [cytosol] + O-timnodonyl-L-carnitine [mitochondrion] | several | - | Slc25a20 | -
HMR 2727 | l-carnitine [mitochondrion] + clupanodonyl carnitine [cytosol] <=> l-carnitine [cytosol] + clupanodonyl carnitine [mitochondrion] | several | - | Slc25a20 | -
HMR 2731 | l-carnitine [cytosol] + cervonyl carnitine [mitochondrion] <=> l-carnitine [mitochondrion] + cervonyl carnitine [cytosol] | several | - | Slc25a20 | -
HMR 2734 | l-carnitine [mitochondrion] + 11z,14z,17z-eicosatrienoylcarnitine [cytosol] <=> l-carnitine [cytosol] + 11z,14z,17z-eicosatrienoylcarnitine [mitochondrion] | several | - | Slc25a20 | -
Carnitine O-Acetyltransferase | l-carnitine + 11z,14z,17z-eicosatrienoyl coenzyme a <=> coenzyme a + 11z,14z,17z-eicosatrienoylcarnitine | mitochondrion | - | Crat or Cpt2 | -
HMR 2737 | l-carnitine [mitochondrion] + 13z,16z,19z-docosatrienoylcarnitine [cytosol] <=> l-carnitine [cytosol] + 13z,16z,19z-docosatrienoylcarnitine [mitochondrion] | several | - | Slc25a20 | -
Carnitine O-Acetyltransferase | l-carnitine + 13z,16z,19z-docosatrienoyl coenzyme a <=> coenzyme a + 13z,16z,19z-docosatrienoylcarnitine | mitochondrion | - | Crat or Cpt2 | -
HMR 2740 | l-carnitine [mitochondrion] + 10z,13z,16z,19z-docosatetraenoylcarnitine [cytosol] <=> l-carnitine [cytosol] + 10z,13z,16z,19z-docosatetraenoylcarnitine [mitochondrion] | several | - | Slc25a20 | -
Carnitine O-Acetyltransferase | l-carnitine + 10z,13z,16z,19z-docosatetraenoyl coenzyme a <=> coenzyme a + 10z,13z,16z,19z-docosatetraenoylcarnitine | mitochondrion | - | Crat or Cpt2 | -
HMR_2744 | l-carnitine [cytosol] + linoleyl carnitine [mitochondrion] <=> l-carnitine [mitochondrion] + linoleyl carnitine [cytosol] | several | - | Slc25a20 | -
HMR_2748 | l-carnitine [cytosol] + gamma-linolenyl carnitine [mitochondrion] <=> l-carnitine [mitochondrion] + gamma-linolenyl carnitine [cytosol] | several | - | Slc25a20 | -
HMR 2753 | l-carnitine [cytosol] + O-dihomo-gamma-linolenyl-L-carnitine [mitochondrion] <=> l-carnitine [mitochondrion] + O-dihomo-gamma-linolenyl-L-carnitine [cytosol] | several | - | Slc25a20 | -
HMR 2757 | l-carnitine [cytosol] + c20:4 carnitine [mitochondrion] <=> l-carnitine [mitochondrion] + c20:4 carnitine [cytosol] | several | - | Slc25a20 | -
HMR 2760 | l-carnitine [cytosol] + Docosa-4,7,10,13,16-pentaenoyl carnitine [mitochondrion] <=> l-carnitine [mitochondrion] + Docosa-4,7,10,13,16-pentaenoyl carnitine [cytosol] | several | - | Slc25a20 | -
HMR 2775 | l-carnitine [mitochondrion] + 10z,13z,16z-docosatrienoylcarnitine [cytosol] <=> l-carnitine [cytosol] + 10z,13z,16z-docosatrienoylcarnitine [mitochondrion] | several | - | Slc25a20 | -
Carnitine O-Acetyltransferase | l-carnitine + 10z,13z,16z-docosatrienoyl coenzyme a <=> coenzyme a + 10z,13z,16z-docosatrienoylcarnitine | mitochondrion | - | Crat or Cpt2 | -
Mitochondrial Carrier (Mc) Tcdb:2.A.29.8.3 | l-carnitine [mitochondrion] + octanoyl carnitine [cytosol] <=> l-carnitine [cytosol] + octanoyl carnitine [mitochondrion] | several | - | Slc25a20 | -
Mitochondrial Carrier (Mc) Tcdb:2.A.29.8.3 | l-carnitine [mitochondrion] + L-Palmitoylcarnitine [cytosol] <=> l-carnitine [cytosol] + L-Palmitoylcarnitine [mitochondrion] | several | - | Slc25a20 | -
Mitochondrial Carrier (Mc) Tcdb:2.A.29.8.3 | l-carnitine [mitochondrion] + propionyl-carnitine [cytosol] <=> l-carnitine [cytosol] + propionyl-carnitine [mitochondrion] | several | - | Slc25a20 | -
Mitochondrial Carrier (Mc) Tcdb:2.A.29.8.3 | butyryl carnitine [cytosol] + l-carnitine [mitochondrion] <=> l-carnitine [cytosol] + butyryl carnitine [mitochondrion] | several | - | Slc25a20 | -
acetate mitochondrial transport via proton symport | proton [cytosol] + acetate [cytosol] <=> proton [mitochondrion] + acetate [mitochondrion] | several | - | Slc16a1 | -
adenosine facilated transport in mitochondria | adenosine [cytosol] <=> adenosine [mitochondrion] | several | - | LOC100754792 | -
S-Adenosyl-L-methionine reversible transport, mitochondrial | s-adenosyl-l-methionine [cytosol] + s-adenosyl-l-homocysteine [mitochondrion] <=> s-adenosyl-l-homocysteine [cytosol] + s-adenosyl-l-methionine [mitochondrion] | several | - | Slc25a26 | -
L-asparagine transport, mitochondrial | l-asparagine [cytosol] => l-asparagine [mitochondrion] | several | - | - | -
ADP/ATP transporter, mitochondrial | adp c10h12n5o10p2 [cytosol] + atp c10h12n5o13p3 [mitochondrion] => atp c10h12n5o13p3 [cytosol] + adp c10h12n5o10p2 [mitochondrion] | several | 2.7.4.6 | Slc25a31 or Slc25a5 or Slc25a4 or Slc25a42 or LOC100761654 | -
(R)-3-Hydroxybutanoate mitochondrial transport via H+ symport | proton [cytosol] + (r)-3-hydroxybutanoate [cytosol] <=> proton [mitochondrion] + (r)-3-hydroxybutanoate [mitochondrion] | several | - | - | -
cholesterol intracellular transport | chsterol c [endoplasmic reticulum] <=> chsterol c [mitochondrion] | several | - | Stard3 | -
CTP diffusion in mitochondrion | ctp c9h12n3o14p3 [cytosol] <=> ctp c9h12n3o14p3 [mitochondrion] | several | - | Slc25a36 | -
cytidine facilated transport in mitochondria | cytidine [cytosol] <=> cytidine [mitochondrion] | several | - | LOC100754792 | -
diacylglycerol mitochondrion transport | Diacylglycerol [cytosol] => Diacylglycerol [mitochondrion] | several | - | LOC100765800 or LOC100766093 | -
deoxycytidine facilated transport in mitochondria | deoxycytidine [cytosol] <=> deoxycytidine [mitochondrion] | several | - | LOC100754792 | -
lipid, flip-flop intracellular transport | all trans decaprenyl diphosphate [cytosol] <=> all trans decaprenyl diphosphate [mitochondrion] | several | - | - | -
D-lactate transport, mitochondrial | proton [cytosol] + (r)-lactate [cytosol] <=> proton [mitochondrion] + (r)-lactate [mitochondrion] | several | - | Slc16a1 | -
dATP transport via ATP antiport | atp c10h12n5o13p3 [mitochondrion] + datp c10h12n5o12p3 [cytosol] => atp c10h12n5o13p3 [cytosol] + datp c10h12n5o12p3 [mitochondrion] | several | - | Slc25a19 | -
dGTP transport via ATP antiport | atp c10h12n5o13p3 [mitochondrion] + dgtp c10h12n5o13p3 [cytosol] => atp c10h12n5o13p3 [cytosol] + dgtp c10h12n5o13p3 [mitochondrion] | several | - | Slc25a19 | -
iron (II) transport | proton [cytosol] + iron (fe2+) [cytosol] => proton [mitochondrion] + iron (fe2+) [mitochondrion] | several | - | Slc25a37 or Slc25a28 | -
fumarate transport, mitochondrial | fumarate [cytosol] + phosphate [mitochondrion] <=> phosphate [cytosol] + fumarate [mitochondrion] | several | - | Slc25a10 | -
glyoxylate transport, mitochondrial | glyoxylate [cytosol] <=> glyoxylate [mitochondrion] | several | - | - | -
glycerol transport | glycerol [cytosol] <=> glycerol [mitochondrion] | several | - | - | -
guanosine facilated transport in mitochondria | guanosine [cytosol] <=> guanosine [mitochondrion] | several | - | LOC100754792 | -
GTP diffusion in mitochondrion | gtp c10h12n5o14p3 [cytosol] <=> gtp c10h12n5o14p3 [mitochondrion] | several | - | Slc25a36 | -
Hydrogen sulfide diffusion between the cytosol and mitochondria | hydrosulfide [cytosol] => hydrosulfide [mitochondrion] | several | - | - | -
Propanoyl Coenzyme A C-Acyltransferase | 3alpha,7alpha-dihydroxy-5beta-cholestanate [cytosol] <=> 3alpha,7alpha-dihydroxy-5beta-cholestanate [mitochondrion] | several | - | LOC100754813 or Hadhb or Myo5b or Acaa2 | -
HMR 4756 | protoporphyrin [cytosol] <=> protoporphyrin [mitochondrion] | several | - | Abcb6 | -
HMR_5420 | iron (fe2+) [cytosol] => iron (fe2+) [mitochondrion] | several | - | Slc25a37 or Slc25a28 | -
HMR 7757 | proton [cytosol] + succinyl coenzyme a [cytosol] <=> proton [mitochondrion] + succinyl-coa [mitochondrion] | several | - | Dbi | -
Transport of Trans-Delta-2-Heptadecanoic Acid, Mitochondrial | proton [cytosol] + trans-delta-2-heptadecanoic acid [mitochondrion] => proton [mitochondrion] + trans-delta-2-heptadecanoic acid [cytosol] | several | - | Ucp1 | -
Uncoupling protein | proton [mitochondrial intermembrane space] => proton [mitochondrion] | several | - | Slc25a14 or Ucp3 or Ucp3 or LOC100758980 or Slc25a14 or Ucp1 or Slc25a27 | -
ITP diffusion in mitochondrion | itp c10h11n4o14p3 [cytosol] <=> itp(3-) [mitochondrion] | several | - | Slc25a36 | -
L-lactate transport, mitochondrial | proton [cytosol] + (s)-lactate [cytosol] <=> proton [mitochondrion] + (s)-lactate [mitochondrion] | several | - | Slc16a1 | -
Lysine mitochondrial transport via ornithine carrier | proton [mitochondrion] + l-lysinium(1+) [cytosol] <=> proton [cytosol] + l-lysinium(1+) [mitochondrion] | several | - | Slc25a15 | -
Heme transport to cytosol via ABC system | atp c10h12n5o13p3 [cytosol] + h2o [cytosol] + protoheme c34h30fen4o4 [mitochondrion] => proton [cytosol] + phosphate [cytosol] + adp c10h12n5o10p2 [cytosol] + protoheme c34h30fen4o4 [cytosol] | several | - | Abcb7 | -
Transport of Phenylpyruvate via Proton Symport, Mitochondrial | proton [mitochondrion] + phenylpyruvate [mitochondrion] <=> proton [cytosol] + phenylpyruvate [cytosol] | several | - | Mpc1 or Mpc2 | -
phosphate transporter, mitochondrial | proton [cytosol] + phosphate [cytosol] <=> proton [mitochondrion] + phosphate [mitochondrion] | several | - | Slc25a3 | -
Postulated transport reaction | 9-octadecenoyl-coa; cis-9-octadecenoyl-coa [cytosol] <=> 9-octadecenoyl-coa; cis-9-octadecenoyl-coa [mitochondrion] | several | - | - | -
pyruvate mitochondrial transport via proton symport | proton [cytosol] + pyruvate [cytosol] <=> pyruvate [mitochondrion] + proton [mitochondrion] | several | - | Slc16a1 | -
pyruvate transport, mitochondrial | pyruvate [cytosol] <=> pyruvate [mitochondrion] | several | - | Mpc1 and Mpc2 | -
SameRxns016 | octadecenoate (n-c18:1); cis-9-octadecenoate [mitochondrion] <=> octadecenoate (n-c18:1) [extracellular space] | several | - | - | -
SameRxns017 | behenate, docosanoate [mitochondrion] <=> behenate, docosanoate [extracellular space] | several | - | - | -
SameRxns023 | hexacosanoyl-coa (n-c26:0coa) [mitochondrion] <=> hexacosanoyl coa n c260coa c47h82n7o17p3s [cytosol] | several | - | - | -
SameRxns024 | lignocerate; tetracosanoic acid [mitochondrion] <=> lignoceric acid [cytosol] | several | - | - | -
SameRxns026 | nervonyl coa; (z)-tetracos-15-enoyl coa [mitochondrion] <=> nervonyl coenzyme a [cytosol] | several | - | - | -
SameRxns032 | octadecanoate (n-c18:0) [mitochondrion] <=> octadecanoate (n-c18:0) [extracellular space] | several | - | - | -
SameRxns033 | arachidate [mitochondrion] <=> arachidic acid [extracellular space] | several | - | - | -
SameRxns100 | didp; 2'-deoxyinosine-5'-diphosphate(3-) [mitochondrion] <=> didp; 2'-deoxyinosine-5'-diphosphate(3-) [cytosol] | several | - | - | -
SameRxns101 | ditp(4-) [mitochondrion] <=> ditp(4-) [cytosol] | several | - | - | -
SameRxns102 | idp(3-) [mitochondrion] <=> idp c10h11n4o11p2 [cytosol] | several | - | - | -
5,6,7,8-Tetrahydrofolate transport, diffusion, mitochondrial | 5,6,7,8-tetrahydrofolate [cytosol] <=> 5,6,7,8-tetrahydrofolate [mitochondrion] | several | - | - | -
thymd transport | thymidine c10h14n2o5 [cytosol] <=> thymidine c10h14n2o5 [mitochondrion] | several | - | LOC100754792 | -
Uridine facilitated transport in mitochondria | uridine [cytosol] <=> uridine [mitochondrion] | several | - | LOC100754792 | -
UTP diffusion in mitochondrion | Uridine 5'-triphosphate [cytosol] <=> Uridine 5'-triphosphate [mitochondrion] | several | - | Slc25a36 | -
transport of ubiquinol into cytosol | ubiquinol-10 [mitochondrion] <=> ubiquinol-10 [cytosol] | several | - | - | -
transport of ubiquinone into mitochondria | ubiquinone-10 [cytosol] <=> ubiquinone-10 [mitochondrion] | several | - | - | -
Mitochondrial Carrier (MC) TCDB:2.A.29.2.7 | reduced glutathione [cytosol] + phosphate [mitochondrion] <=> phosphate [cytosol] + reduced glutathione [mitochondrion] | several | - | Slc25a10 | -
Postulated transport reaction | 3-phospho-d-glycerate [mitochondrion] => 3-phospho-d-glycerate [cytosol] | several | - | - | -
Folate facilitated diffusion, mitochondrial | folate [cytosol] => folate [mitochondrion] | several | - | Slc25a32 | -
Facilitated diffusion | pantetheine [mitochondrion] <=> pantetheine [cytosol] | several | - | - | -
Tyrosine Vesicular transport | l-tyrosine [cytosol] => l-tyrosine [mitochondrion] | several | - | - | -
Transport reaction | l-serine [cytosol] <=> l-serine [mitochondrion] | several | - | - | -
Transport reaction | l-cysteine [cytosol] => l-cysteine [mitochondrion] | several | - | - | -
Transport reaction | proton [cytosol] + l-phenylalanine [cytosol] => proton [mitochondrion] + l-phenylalanine [mitochondrion] | several | - | - | -
Transport of trans-vaccenate, mitochondrial | trans-vaccenate [peroxisome] <=> trans-vaccenate [mitochondrion] | several | - | - | -
Transport of cervonic acid, mitochondrial | cervonic acid, c22:6 n-3 [peroxisome] <=> cervonic acid, c22:6 n-3 [mitochondrion] | several | - | - | -
Transport of c8:1fatty acyl-carnitine, mitochondrial | c8:1fatty acyl-carnitine, derived from c18:4 [peroxisome] <=> c8:1fatty acyl-carnitine, derived from c18:4 [mitochondrion] | several | - | - | -
HMR 8510 | (r)-s-lactoylglutathionate(1-) [cytosol] <=> (r)-s-lactoylglutathionate(1-) [mitochondrion] | several | - | - | -
Transport of Phosphatidyl Glycerol Phosphate, Mitochondrial | phosphatidyl glycerol phosphate [mitochondrion] <=> phosphatidyl glycerol phosphate [cytosol] | several | - | - | -
Transport of Phosphatidylglycerol, Endoplasmatic Reticulum | phosphatidylglycerol(1-) [mitochondrion] <=> phosphatidylglycerol(1-) [cytosol] | several | - | - | -
HMR 0587 | cardiolipin [cytosol] <=> cardiolipin [mitochondrion] | several | - | - | -
cysteinesulfinate-aspartate mitochondrial shuttle | l-aspartate(1-) [cytosol] + 3-sulfino-l-alanine [mitochondrion] <=> l-aspartate(1-) [mitochondrion] + 3-sulfino-l-alanine [cytosol] | several | - | Slc25a13 or Slc25a12 | -
aspartate-glutamate mitochondrial shuttle | proton [cytosol] + l-aspartate(1-) [mitochondrion] + l-glutamate(1-) [cytosol] <=> l-aspartate(1-) [cytosol] + proton [mitochondrion] + l-glutamate(1-) [mitochondrion] | several | - | Slc25a12 or Slc25a13 | -
L-glutamate reversible transport via proton symport, mitochondrial | proton [cytosol] + l-glutamate(1-) [cytosol] <=> proton [mitochondrion] + l-glutamate(1-) [mitochondrion] | several | - | Slc25a18 or Slc25a22 | -
Facilitated diffusion | l-glutamate(1-) [mitochondrion] + l-proline [cytosol] <=> l-glutamate(1-) [cytosol] + l-proline [mitochondrion] | several | - | - | -
HMR 3864 | proton [cytosol] + l-glutamate(1-) [cytosol] + 3-sulfino-l-alanine [mitochondrion] => proton [mitochondrion] + l-glutamate(1-) [mitochondrion] + 3-sulfino-l-alanine [cytosol] | several | - | Slc25a13 or Slc25a12 | -
Mitochondrial Carrier (MC) TCDB:2.A.29.7.2 | 2-oxoglutarate [cytosol] + cis-aconitate [mitochondrion] <=> 2-oxoglutarate [mitochondrion] + cis-aconitate [cytosol] | several | - | Slc25a1 | -
Mitochondrial Carrier (MC) TCDB:2.A.29.7.2 | cis-aconitate [cytosol] + citrate [mitochondrion] <=> citrate [cytosol] + cis-aconitate [mitochondrion] | several | - | Slc25a1 | -
Mitochondrial Carrier (MC) TCDB:2.A.29.7.2 | cis-aconitate [cytosol] + isocitrate [mitochondrion] <=> cis-aconitate [mitochondrion] + isocitrate [cytosol] | several | - | Slc25a1 | -
Mitochondrial Carrier (MC) TCDB:2.A.29.7.2 | cis-aconitate [mitochondrion] + (s)-malate(2-) [cytosol] <=> cis-aconitate [cytosol] + (s)-malate(2-) [mitochondrion] | several | - | Slc25a1 | -
Mitochondrial Carrier (MC) TCDB:2.A.29.7.2 | cis-aconitate [mitochondrion] + oxalate [cytosol] <=> cis-aconitate [cytosol] + oxalate [mitochondrion] | several | - | Slc25a1 | -
Mitochondrial Carrier (MC) TCDB:2.A.29.7.2 | cis-aconitate [mitochondrion] + phosphoenolpyruvate [cytosol] <=> cis-aconitate [cytosol] + phosphoenolpyruvate [mitochondrion] | several | - | Slc25a1 | -
Mitochondrial Carrier (MC) TCDB:2.A.29.7.2 | succinate [cytosol] + cis-aconitate [mitochondrion] <=> succinate [mitochondrion] + cis-aconitate [cytosol] | several | - | Slc25a1 | -
succinate transport, mitochondrial | succinate [cytosol] + phosphate [mitochondrion] <=> phosphate [cytosol] + succinate [mitochondrion] | several | - | Slc25a10 | -
Citrate/succinate carrier, mitochondrial | succinate [mitochondrion] + citrate [cytosol] <=> succinate [cytosol] + citrate [mitochondrion] | several | - | Slc25a1 | -
citrate transport, mitochondrial | citrate [cytosol] + (s)-malate(2-) [mitochondrion] <=> citrate [mitochondrion] + (s)-malate(2-) [cytosol] | several | - | Slc25a1 | -
citrate transport, mitochondrial | citrate [cytosol] + phosphoenolpyruvate [mitochondrion] <=> citrate [mitochondrion] + phosphoenolpyruvate [cytosol] | several | - | Slc25a1 | -
Isocitrate/citrate carrier, mitochondrial | citrate [cytosol] + isocitrate [mitochondrion] <=> citrate [mitochondrion] + isocitrate [cytosol] | several | - | Slc25a1 | -
Mitochondrial Carrier (MC) TCDB:2.A.29.7.2 | citrate [mitochondrion] + cis-aconitate(3-); (1z)-prop-1-ene-1,2,3-tricarboxylat [cytosol] <=> citrate [cytosol] + cis-aconitate(3-); (1z)-prop-1-ene-1,2,3-tricarboxylat [mitochondrion] | several | - | Slc25a1 | -
Mitochondrial Carrier (MC) TCDB:2.A.29.7.2 | 2-oxoglutarate [cytosol] + cis-aconitate(3-); (1z)-prop-1-ene-1,2,3-tricarboxylat [mitochondrion] <=> 2-oxoglutarate [mitochondrion] + cis-aconitate(3-); (1z)-prop-1-ene-1,2,3-tricarboxylat [cytosol] | several | - | Slc25a1 | -
Mitochondrial Carrier (MC) TCDB:2.A.29.7.2 | succinate [cytosol] + cis-aconitate(3-); (1z)-prop-1-ene-1,2,3-tricarboxylat [mitochondrion] <=> succinate [mitochondrion] + cis-aconitate(3-); (1z)-prop-1-ene-1,2,3-tricarboxylat [cytosol] | several | - | Slc25a1 | -
Mitochondrial Carrier (MC) TCDB:2.A.29.7.2 | (s)-malate(2-) [cytosol] + cis-aconitate(3-); (1z)-prop-1-ene-1,2,3-tricarboxylat [mitochondrion] <=> (s)-malate(2-) [mitochondrion] + cis-aconitate(3-); (1z)-prop-1-ene-1,2,3-tricarboxylat [cytosol] | several | - | Slc25a1 | -
Mitochondrial Carrier (MC) TCDB:2.A.29.7.2 | oxalate [cytosol] + cis-aconitate(3-); (1z)-prop-1-ene-1,2,3-tricarboxylat [mitochondrion] <=> oxalate [mitochondrion] + cis-aconitate(3-); (1z)-prop-1-ene-1,2,3-tricarboxylat [cytosol] | several | - | Slc25a1 | -
Mitochondrial Carrier (MC) TCDB:2.A.29.7.2 | proton [cytosol] + 2-oxoglutarate [mitochondrion] + cis-aconitate(3-); (1z)-prop-1-ene-1,2,3-tricarboxylat [cytosol] => proton [mitochondrion] + 2-oxoglutarate [cytosol] + cis-aconitate(3-); (1z)-prop-1-ene-1,2,3-tricarboxylat [mitochondrion] | several | - | Slc25a1 | -
Mitochondrial Carrier (MC) TCDB:2.A.29.7.2 | phosphoenolpyruvate [cytosol] + cis-aconitate(3-); (1z)-prop-1-ene-1,2,3-tricarboxylat [mitochondrion] <=> phosphoenolpyruvate [mitochondrion] + cis-aconitate(3-); (1z)-prop-1-ene-1,2,3-tricarboxylat [cytosol] | several | - | Slc25a1 | -
Mitochondrial Carrier (MC) TCDB:2.A.29.7.2 | proton [cytosol] + succinate [mitochondrion] + cis-aconitate(3-); (1z)-prop-1-ene-1,2,3-tricarboxylat [cytosol] => proton [mitochondrion] + succinate [cytosol] + cis-aconitate(3-); (1z)-prop-1-ene-1,2,3-tricarboxylat [mitochondrion] | several | - | Slc25a1 | -
Mitochondrial Carrier (MC) TCDB:2.A.29.7.2 | succinate [cytosol] + isocitrate [mitochondrion] <=> succinate [mitochondrion] + isocitrate [cytosol] | several | - | Slc25a1 | -
Isocitrate/malate carrier, mitochondrial | isocitrate [mitochondrion] + (s)-malate(2-) [cytosol] <=> isocitrate [cytosol] + (s)-malate(2-) [mitochondrion] | several | - | Slc25a1 | -
Mitochondrial Carrier (MC) TCDB:2.A.29.7.2 | isocitrate [mitochondrion] + oxalate [cytosol] <=> isocitrate [cytosol] + oxalate [mitochondrion] | several | - | Slc25a1 | -
Mitochondrial Carrier (MC) TCDB:2.A.29.7.2 | proton [cytosol] + 2-oxoglutarate [mitochondrion] + isocitrate [cytosol] => proton [mitochondrion] + 2-oxoglutarate [cytosol] + isocitrate [mitochondrion] | several | - | Slc25a1 | -
Mitochondrial Carrier (MC) TCDB:2.A.29.7.2 | 2-oxoglutarate [cytosol] + citrate [mitochondrion] <=> 2-oxoglutarate [mitochondrion] + citrate [cytosol] | several | - | Slc25a1 | -
Mitochondrial Carrier (MC) TCDB:2.A.29.7.2 | proton [cytosol] + 2-oxoglutarate [mitochondrion] + citrate [cytosol] => proton [mitochondrion] + 2-oxoglutarate [cytosol] + citrate [mitochondrion] | several | - | Slc25a1 | -
Mitochondrial Carrier (MC) TCDB:2.A.29.7.2 | citrate [mitochondrion] + oxalate [cytosol] <=> citrate [cytosol] + oxalate [mitochondrion] | several | - | Slc25a1 | -
HMR 4964 | proton [cytosol] + citrate [cytosol] + (s)-malate(2-) [mitochondrion] => proton [mitochondrion] + citrate [mitochondrion] + (s)-malate(2-) [cytosol] | several | - | Slc25a1 | -
Malate:thiosulfate antiport, mitochondrial | thiosulfate [mitochondrion] + (s)-malate(2-) [cytosol] <=> (s)-malate(2-) [mitochondrion] + thiosulfate [cytosol] | several | - | Slc25a10 | -
Mitochondrial Carrier (MC) TCDB:2.A.29.7.2 | proton [cytosol] + isocitrate [cytosol] + (s)-malate(2-) [mitochondrion] => proton [mitochondrion] + isocitrate [mitochondrion] + (s)-malate(2-) [cytosol] | several | - | Slc25a1 | -
Mitochondrial Carrier (MC) TCDB:2.A.29.7.2 | isocitrate [mitochondrion] + phosphoenolpyruvate [cytosol] <=> isocitrate [cytosol] + phosphoenolpyruvate [mitochondrion] | several | - | Slc25a1 | -
Mitochondrial Carrier (MC) TCDB:2.A.29.7.2 | proton [cytosol] + succinate [mitochondrion] + isocitrate [cytosol] => proton [mitochondrion] + succinate [cytosol] + isocitrate [mitochondrion] | several | - | Slc25a1 | -
Mitochondrial Carrier (MC) TCDB:2.A.29.7.2 | proton [cytosol] + isocitrate [cytosol] + oxalate [mitochondrion] => proton [mitochondrion] + isocitrate [mitochondrion] + oxalate [cytosol] | several | - | Slc25a1 | -
Mitochondrial Carrier (MC) TCDB:2.A.29.7.2 | proton [cytosol] + (s)-malate(2-) [mitochondrion] + cis-aconitate(3-); (1z)-prop-1-ene-1,2,3-tricarboxylat [cytosol] => proton [mitochondrion] + (s)-malate(2-) [cytosol] + cis-aconitate(3-); (1z)-prop-1-ene-1,2,3-tricarboxylat [mitochondrion] | several | - | Slc25a1 | -
Mitochondrial Carrier (MC) TCDB:2.A.29.7.2 | proton [cytosol] + succinate [mitochondrion] + citrate [cytosol] => proton [mitochondrion] + succinate [cytosol] + citrate [mitochondrion] | several | - | Slc25a1 | -
Mitochondrial Carrier (MC) TCDB:2.A.29.7.2 | proton [cytosol] + citrate [cytosol] + oxalate [mitochondrion] => proton [mitochondrion] + citrate [mitochondrion] + oxalate [cytosol] | several | - | Slc25a1 | -
Mitochondrial Carrier (MC) TCDB:2.A.29.7.2 | proton [cytosol] + oxalate [mitochondrion] + cis-aconitate(3-); (1z)-prop-1-ene-1,2,3-tricarboxylat [cytosol] => proton [mitochondrion] + oxalate [cytosol] + cis-aconitate(3-); (1z)-prop-1-ene-1,2,3-tricarboxylat [mitochondrion] | several | - | Slc25a1 | -
dADP transport via dCDP antiport | dadp c10h12n5o9p2 [cytosol] + dcdp c9h12n3o10p2 [mitochondrion] <=> dadp c10h12n5o9p2 [mitochondrion] + dcdp c9h12n3o10p2 [cytosol] | several | - | Slc25a19 | -
dTDP transport via dCDP antiport | dcdp c9h12n3o10p2 [mitochondrion] + dtdp c10h13n2o11p2 [cytosol] <=> dcdp c9h12n3o10p2 [cytosol] + dtdp c10h13n2o11p2 [mitochondrion] | several | - | Slc25a19 | -
dCDP transport via dGDP antiport | dcdp c9h12n3o10p2 [cytosol] + dgdp c10h12n5o10p2 [mitochondrion] <=> dgdp c10h12n5o10p2 [cytosol] + dcdp c9h12n3o10p2 [mitochondrion] | several | - | Slc25a19 | -
HMR_2116 | proton [cytosol] + calciol; (+)-vitamin d3 [cytosol] <=> proton [mitochondrion] + calciol; (+)-vitamin d3 [mitochondrion] | several | - | Fosl1 | -
Vitamin D3 transport from mitochondria | calciol; (+)-vitamin d3 [mitochondrion] <=> calciol; (+)-vitamin d3 [cytosol] | several | - | Fosl1 | -
TCDB:2.A.1.13.5 TCDB:2.A.1.13.1 | proton [cytosol] + 2-oxobutanoate [cytosol] => proton [mitochondrion] + 2-oxobutanoate [mitochondrion] | several | - | Slc16a7 or Slc16a1 | -
TCDB:2.A.1.13.5 TCDB:2.A.1.13.1 | proton [cytosol] + 2-oxobutanoate [mitochondrion] => proton [mitochondrion] + 2-oxobutanoate [cytosol] | several | - | Slc16a7 or Slc16a1 | -